One subsystem of AGORA2 Cutibacterium acnes HL082PA1, a genome-scale metabolic model of Cutibacterium acnes HL082PA1, version 2.01: 30 reactions and 27 genes.

1. 3-methylbutanoyl-CoA:enzyme N6-(dihydrolipoyl)lysine, EC 2.3.1.168
   dihydrolipoamide + Isovaleryl-CoA ⇌ S-(2-Methylbutanoyl)-dihydrolipoamide + CoA  (cytosol)
   Genes: HMPREF9618_RS10750 or HMPREF9618_RS00675

2. (S)-2-methylbutanoyl-CoA:enzyme N6-(dihydrolipoyl)lysine S-(2-methylbutanoyl)transferase, EC 2.3.1.168
   2-methylbutanoyl-CoA(4-) + dihydrolipoamide ⇌ S-(2-Methylbutanoyl)-dihydrolipoamide + CoA  (cytosol)
   Genes: HMPREF9618_RS00675 or HMPREF9618_RS10750

3. acyl-CoA dehydrogenase (Isobutiryl-CoA), EC 1.3.8.1
   2 isobutyryl-CoA(4-) + O2 → 2 2-Methylprop-2-enoyl-CoA + 2 H2O  (cytosol)
   Genes: HMPREF9618_RS06880

4. (2S)-alpha-Leucine 2,3-aminomutase
   L-leucine ⇌ (3R)-beta-Leucine  (cytosol)
   Genes: HMPREF9618_RS01625 or WP_002520105.1 or WP_002515532.1 or HMPREF9618_RS04250

5. 2-methylpropanoyl-coa[c]:enzyme N6-(dihydrolipoyl)lysine, EC 2.3.1.168
   dihydrolipoamide + isobutyryl-CoA(4-) ⇌ S-(2-Methylpropanoyl)-dihydrolipoamide + CoA  (cytosol)
   Genes: HMPREF9618_RS10750 or HMPREF9618_RS00675

6. Isoleucine Transaminase, EC 2.6.1.42
   2-Oxoglutarate + L-isoleucine ⇌ 3-methyl-2-oxopentanoate + L-glutamate  (cytosol)
   Genes: 765120.3.1606_18.peg

7. 2-oxoisovalerate dehydrogenase (acylating; 3-methyl-2-oxopentanoate), EC 1.2.1.25
   3-methyl-2-oxopentanoate + CoA + NAD+ → 2-methylbutanoyl-CoA(4-) + CO2 + NADH  (cytosol)

8. (S)-2-methylbutanoyl-CoA:oxygen 2,3-oxidoreductase, EC 1.3.8.1
   2 2-methylbutanoyl-CoA(4-) + O2 → 2 2-methylcrotonoyl-CoA(4-) + 2 H2O  (cytosol)
   Genes: HMPREF9618_RS06880

9. Leucine Transaminase, EC 2.6.1.42, 2.6.1.6, 2.6.1.67
   2-Oxoglutarate + L-leucine ⇌ 4-methyl-2-oxopentanoate + L-glutamate  (cytosol)
   Genes: 765120.3.1606_18.peg

10. Valine Transaminase, EC 2.6.1.42, 2.6.1.6
   2-Oxoglutarate + L-valine ⇌ 3-methyl-2-oxobutanoate + L-glutamate  (cytosol)
   Genes: 765120.3.1606_18.peg

11. 3-methyl-2-oxobutanoate synthase, EC 2.3.3.13, 4.1.3.12
   3-Carboxy-3-hydroxy-4-methylpentanoate + CoA + H+ ⇌ 3-methyl-2-oxobutanoate + Acetyl-CoA + H2O  (cytosol)
   Genes: 765120.3.2059.peg

12. (2R,3S)-3-methylmalate:NAD+ oxidoreductase
   D-erythro-3-Methylmalate + NAD+ → 2-Oxobutanoate + CO2 + NADH  (cytosol)
   Genes: 765120.3.1604.peg

13. (S)-2-Aceto-2-hydroxybutanoate pyruvate-lyase (carboxylating), EC 2.2.1.6
   2-Oxobutanoate + Hydroxy ethyl Thiamin diphosphate ⇌ (S)-2-Aceto-2-hydroxybutanoate + Thiamine diphosphate  (cytosol)
   Genes: 765120.3.1600_6.peg or 765120.3.1601_7.peg

14. (S)-2-Aceto-2-hydroxybutanoate isomerase, EC 1.1.1.86, 5.4.99.3
   (S)-2-Aceto-2-hydroxybutanoate ⇌ (R)-3-Hydroxy-3-methyl-2-oxopentanoate  (cytosol)
   Genes: (HMPREF9618_RS03865 or WP_002516503.1) or (HMPREF9618_RS03865 or WP_002516503.1)

15. (R)-2,3-Dihydroxy-3-methylpentanoate:NADP+ oxidoreductase, EC 1.1.1.86
   (R)-2,3-Dihydroxy-3-methylpentanoate + NADP+ ⇌ (R)-3-Hydroxy-3-methyl-2-oxopentanoate + H+ + NADPH  (cytosol)
   Genes: (WP_002516503.1 or HMPREF9618_RS03865) or (WP_002516503.1 or HMPREF9618_RS03865)

16. ketol-acid reductoisomerase (2-Acetolactate), EC 1.1.1.86
   (S)-2-Aceto-2-hydroxybutanoate + H+ + NADPH ⇌ (R)-2,3-Dihydroxy-3-methylpentanoate + NADP+  (cytosol)
   Genes: 765120.3.1602.peg

17. pyruvatethiamin diphosphate acetaldehydetransferase, EC 2.2.1.6
   H+ + Pyruvate + Thiamine diphosphate → CO2 + Hydroxy ethyl Thiamin diphosphate  (cytosol)
   Genes: (HMPREF9618_RS03875 and (WP_002516510.1 or HMPREF9618_RS03870)) or HMPREF9618_RS02030 or (HMPREF9618_RS10740 and HMPREF9618_RS10745)

18. 2-Acetolactate pyruvate-lyase (carboxylating), EC 2.2.1.6
   (S)-2-Acetolactate + Thiamine diphosphate ⇌ Hydroxy ethyl Thiamin diphosphate + Pyruvate  (cytosol)
   Genes: 765120.3.1600_6.peg or 765120.3.1601_7.peg

19. Lipoamide synthase, EC 1.2.4.1
   S-Acetyldihydrolipoamide + Thiamine diphosphate → Hydroxy ethyl Thiamin diphosphate + lipoamide  (cytosol)
   Genes: HMPREF9618_RS02030 or (HMPREF9618_RS10745 and HMPREF9618_RS10740)

20. 3-isopropylmalate dehydrogenase (EC 1.1.1.85)
   3-Carboxy-2-hydroxy-4-methylpentanoate + NAD+ ⇌ 3-Carboxy-4-methyl-2-oxopentanoate + H+ + NADH  (cytosol)
   Genes: 765120.3.1604.peg

21. 2-Oxo-4-methyl-3-carboxypentanoate decarboxylation, EC 1.1.1.85
   3-Carboxy-4-methyl-2-oxopentanoate + H+ → 4-methyl-2-oxopentanoate + CO2  (cytosol)

22. 3-isopropylmalate dehydratase, EC 4.2.1.33
   3-Carboxy-2-hydroxy-4-methylpentanoate ⇌ 2-Isopropylmaleate + H2O  (cytosol)
   Genes: 765120.3.1611_15.peg or 765120.3.1612_15.peg or 765120.3.1613_16.peg

23. 2-isopropylmalate hydratase, EC 4.2.1.33
   2-Isopropylmaleate + H2O ⇌ 3-Carboxy-3-hydroxy-4-methylpentanoate  (cytosol)
   Genes: 765120.3.1611_15.peg or 765120.3.1612_15.peg or 765120.3.1613_16.peg

24. ketol-acid reductoisomerase (2,3-dihydroxy-3-methylbutanoate), EC 1.1.1.86
   (R)-2,3-Dihydroxy-3-methylbutanoate + NADP+ ⇌ (S)-2-Acetolactate + H+ + NADPH  (cytosol)
   Genes: 765120.3.1602.peg

25. (S)-2-Acetolactate isomerase, EC 5.4.99.3, 1.1.1.86
   (S)-2-Acetolactate ⇌ 2-Oxo-3-hydroxyisovalerate  (cytosol)
   Genes: 765120.3.1602.peg

26. ketol-acid reductoisomerase (2,3-dihydroxy-3-methylbutanoate), EC 1.1.1.86
   (R)-2,3-Dihydroxy-3-methylbutanoate + NADP+ ⇌ 2-Oxo-3-hydroxyisovalerate + H+ + NADPH  (cytosol)
   Genes: 765120.3.1602.peg

27. Methylmalonyl Coenzyme A Decarboxylase, EC 4.1.1.9
   H+ + (S)-methylmalonyl-CoA(5-) → CO2 + Propanoyl-CoA  (cytosol)

28. (2R,3S)-2-methylmalyl-CoA hydro-lyase (2-methylfumaryl-CoA-forming)
   L-erythro-3-Methylmalyl-CoA ⇌ H2O + H+ + Mesaconyl-CoA  (cytosol)
   Genes: WP_002515985.1

29. methylmalonate-semialdehyde dehydrogenase (propanol), EC 1.2.1.27
   CoA + NAD+ + Propanal → H+ + NADH + Propanoyl-CoA  (cytosol)
   Genes: HMPREF9618_RS05390

30. L-Valine carboxy-lyase
   H+ + L-valine ⇌ CO2 + Isobutylamine  (cytosol)
   Genes: WP_002518419.1

Subsystem: Valine, leucine, and isoleucine metabolism